A KEGG organism pathway
Organism: Streptococcus pyogenes SSI-1 (serotype M3) (Prokaryotes > Bacteria > Bacilli > Streptococcus) (part 2 of 3)
Genes are placed on KEGG's reference pathway by orthology. The organism may not use every step.

[Reaction sequence 22 (genes listed for only part of it)]
1) IMP <=> Xanthosine 5'-phosphate. IMP + NAD+ + H2O <=> Xanthosine 5'-phosphate + NADH + H+ (R01130, EC 1.1.1.205). Catalysed by IMP dehydrogenase: SPs1853.
2) Xanthosine 5'-phosphate <=> GMP. ATP + Xanthosine 5'-phosphate + Ammonia <=> AMP + Diphosphate + GMP (R01230, EC 6.3.5.2). Catalysed by GMP synthase (glutamine-hydrolysing): SPs1045. Alternatively: ATP + Xanthosine 5'-phosphate + L-Glutamine + H2O <=> AMP + Diphosphate + GMP + L-Glutamate (R01231, EC 6.3.5.2). Catalysed by GMP synthase (glutamine-hydrolysing): SPs1045.
3) GMP <=> GDP. ATP + GMP <=> ADP + GDP (R00332, EC 2.7.4.8). Catalysed by guanylate kinase: SPs0487.
4) GDP <=> GTP. Reaction R00330. No gene is listed for this step.

[Reaction sequence 23 (genes listed for only part of it)]
1) ADP <=> dADP. dADP + Thioredoxin disulfide + H2O <=> Thioredoxin + ADP (R02017, EC 1.17.4.1). Catalysed by ribonucleoside-diphosphate reductase alpha chain: SPs0812, SPs1554; ribonucleoside-diphosphate reductase beta chain: SPs0811, SPs1556.
2) dADP <=> dATP. Reaction R01137. No gene is listed for this step.
3) New starting compound: GDP <=> dGDP. dGDP + Thioredoxin disulfide + H2O <=> GDP + Thioredoxin (R02019, EC 1.17.4.1). Catalysed by ribonucleoside-diphosphate reductase alpha chain: SPs0812, SPs1554; ribonucleoside-diphosphate reductase beta chain: SPs0811, SPs1556.
4) dGDP <=> dGTP. Reaction R01857. No gene is listed for this step.
5) New starting compound: CDP <=> dCDP. dCDP + Thioredoxin disulfide + H2O <=> Thioredoxin + CDP (R02024, EC 1.17.4.1). Catalysed by ribonucleoside-diphosphate reductase alpha chain: SPs0812, SPs1554; ribonucleoside-diphosphate reductase beta chain: SPs0811, SPs1556.
6) dCDP <=> dCTP. Reaction R02326. No gene is listed for this step.
7) New starting compound: UDP <=> dUDP. dUDP + Thioredoxin disulfide + H2O <=> Thioredoxin + UDP (R02018, EC 1.17.4.1). Catalysed by ribonucleoside-diphosphate reductase alpha chain: SPs0812, SPs1554; ribonucleoside-diphosphate reductase beta chain: SPs0811, SPs1556.
8) dUDP <=> dUTP. Reaction R02331. No gene is listed for this step.

[Reaction sequence 24 (genes listed for only part of it)]
1) D-Gluconic acid <=> 2-Dehydro-3-deoxy-D-gluconate. Reaction R01538. No gene is listed for this step.
2) 2-Dehydro-3-deoxy-D-gluconate <=> 2-Dehydro-3-deoxy-6-phospho-D-gluconate. ATP + 2-Dehydro-3-deoxy-D-gluconate <=> ADP + 2-Dehydro-3-deoxy-6-phospho-D-gluconate (R01541, EC 2.7.1.45). Catalysed by 2-dehydro-3-deoxygluconokinase: SPs1406.
3) 2-Dehydro-3-deoxy-6-phospho-D-gluconate <=> D-Glyceraldehyde 3-phosphate + Pyruvate (R05605, EC 4.1.2.14). Catalysed by 2-dehydro-3-deoxyphosphogluconate aldolase / (4S)-4-hydroxy-2-oxoglutarate aldolase: SPs1405.
4) D-Glyceraldehyde 3-phosphate <=> 3-Phospho-D-glyceroyl phosphate. Reaction R01061 (SPs0207), as in step 6 of reaction sequence 3.
5) 3-Phospho-D-glyceroyl phosphate <=> 3-Phospho-D-glycerate. Reaction R01512 (SPs0243), as in step 7 of reaction sequence 3.

[Reaction sequence 25 (genes listed for only part of it)]
1) UDP <=> dUDP. Reaction R02018 (SPs0812, SPs1554, SPs0811, SPs1556), as in step 7 of reaction sequence 23.
2) dUDP <=> dUTP. Reaction R02331. No gene is listed for this step.
3) dUTP <=> dUMP. dUTP + H2O <=> dUMP + Diphosphate (R02100, EC 3.6.1.23). Catalysed by dUTP diphosphatase: SPs0173.
4) dUMP <=> dTMP. dUMP + 5,10-Methylenetetrahydrofolate <=> Dihydrofolate + dTMP (R02101, EC 2.1.1.45). Catalysed by thymidylate synthase: SPs1252.
5) dTMP <=> dTDP. ATP + dTMP <=> ADP + dTDP (R02094, EC 2.7.4.9). Catalysed by dTMP kinase: SPs1570.
6) dTDP <=> dTTP. Reaction R02093. No gene is listed for this step.

[Reaction sequence 26 (genes listed for only part of it)]
1) IMP <=> N6-(1,2-Dicarboxyethyl)-AMP. GTP + IMP + L-Aspartate <=> GDP + Orthophosphate + N6-(1,2-Dicarboxyethyl)-AMP (R01135, EC 6.3.4.4). Catalysed by adenylosuccinate synthase: SPs0127.
2) N6-(1,2-Dicarboxyethyl)-AMP <=> AMP. N6-(1,2-Dicarboxyethyl)-AMP <=> Fumarate + AMP (R01083, EC 4.3.2.2). Catalysed by adenylosuccinate lyase: SPs0031.
3) AMP <=> ADP. ATP + AMP <=> 2 ADP (R00127, EC 2.7.4.3). Catalysed by adenylate kinase: SPs0063.
4) ADP <=> ATP. Reaction R00331. No gene is listed for this step.

[Reaction sequence 27 (genes listed for only part of it)]
1) UMP <=> UDP. ATP + UMP <=> ADP + UDP (R00158, EC 2.7.4.22). Catalysed by uridylate kinase: SPs1531.
2) UDP <=> UTP. Reaction R00156. No gene is listed for this step.
3) UTP <=> CTP. ATP + UTP + Ammonia <=> ADP + Orthophosphate + CTP (R00571, EC 6.3.4.2). Catalysed by CTP synthase: SPs0234. Alternatively: ATP + UTP + L-Glutamine + H2O <=> ADP + Orthophosphate + CTP + L-Glutamate (R00573, EC 6.3.4.2). Catalysed by CTP synthase: SPs0234.
4) CTP <=> CDP. Reaction R00570. No gene is listed for this step.

[Reaction sequence 28 (genes listed for only part of it)]
1) L-Aspartate <=> Iminoaspartate. Reaction R00481 or R07410 or R07407. No gene is listed for this step.
2) Iminoaspartate <=> Quinolinate. Reaction R04292. No gene is listed for this step.
3) Quinolinate <=> Nicotinate D-ribonucleotide. Nicotinate D-ribonucleotide + Diphosphate + CO2 <=> Quinolinate + 5-Phospho-alpha-D-ribose 1-diphosphate (R03348, EC 2.4.2.19). Catalysed by nicotinate-nucleotide pyrophosphorylase (carboxylating): SPs0845.
4) Nicotinate D-ribonucleotide <=> Deamino-NAD+. ATP + Nicotinate D-ribonucleotide <=> Diphosphate + Deamino-NAD+ (R03005, EC 2.7.7.18). Catalysed by nicotinate-nucleotide adenylyltransferase: SPs1634.
5) Deamino-NAD+ <=> NAD+. ATP + Deamino-NAD+ + Ammonia <=> AMP + Diphosphate + NAD+ (R00189, EC 6.3.1.5). Catalysed by NAD+ synthase: SPs0470.

[Reaction sequence 29 (genes listed for only part of it)]
1) L-Methionine <=> S-Adenosyl-L-methionine. Orthophosphate + Diphosphate + S-Adenosyl-L-methionine <=> ATP + L-Methionine + H2O (R00177, EC 2.5.1.6). Catalysed by S-adenosylmethionine synthetase: SPs0826, SPs1471.
2) S-Adenosyl-L-methionine <=> S-Adenosyl-L-homocysteine. Reaction R10404. No gene is listed for this step.
3) S-Adenosyl-L-homocysteine <=> S-Ribosyl-L-homocysteine. S-Adenosyl-L-homocysteine + H2O <=> S-Ribosyl-L-homocysteine + Adenine (R00194, EC 3.2.2.9). Catalysed by adenosylhomocysteine nucleosidase: SPs1542.
4) S-Ribosyl-L-homocysteine <=> L-Homocysteine. S-Ribosyl-L-homocysteine <=> (S)-4,5-Dihydroxypentane-2,3-dione + L-Homocysteine (R01291, EC 4.4.1.21). Catalysed by S-ribosylhomocysteine lyase: SPs0478.
5) L-Homocysteine <=> L-Cystathionine. Reaction R10305. No gene is listed for this step.
6) L-Cystathionine <=> L-Cysteine. Reaction R01001. No gene is listed for this step.

[Reaction sequence 30 (genes listed for only part of it)]
1) Ammonia <=> L-Glutamine. ATP + L-Glutamate + Ammonia <=> ADP + Orthophosphate + L-Glutamine (R00253, EC 6.3.1.2). Catalysed by glutamine synthetase: SPs0246.
2) L-Glutamine <=> Carbamoyl phosphate. Reaction R00575 (SPs1292, SPs1293), as in step 1 of reaction sequence 19.
3) Carbamoyl phosphate <=> L-Citrulline. Carbamoyl phosphate + L-Ornithine <=> Orthophosphate + L-Citrulline (R01398, EC 2.1.3.3). Catalysed by ornithine carbamoyltransferase: SPs0668.
4) L-Citrulline <=> N-(L-Arginino)succinate. Reaction R01954. No gene is listed for this step.
5) N-(L-Arginino)succinate <=> L-Arginine. Reaction R01086. No gene is listed for this step.
6) L-Arginine <=> CO2 + Ammonia. Reaction R13308. No gene is listed for this step.

[Reaction sequence 31]
1) Starch <=> D-Glucose 1-phosphate. Starch + Orthophosphate <=> Amylose + D-Glucose 1-phosphate (R02111, EC 2.4.1.1). Catalysed by glycogen phosphorylase: SPs0874; 4-alpha-glucanotransferase: SPs0873.
2) D-Glucose 1-phosphate <=> D-Glucose 6-phosphate (R08639, EC 5.4.2.2). Catalysed by phosphoglucomutase: SPs0704, SPs1064.

[Further reactions]
  3-Oxohexanoyl-CoA <=> Butanoyl-CoA + Acetyl-CoA. Acetyl-CoA + Butanoyl-CoA <=> CoA + 3-Oxohexanoyl-CoA (R01177, EC 2.3.1.9). Catalysed by acetyl-CoA C-acetyltransferase: SPs0110, SPs0484, SPs1484.
  Catechol <=> 2-Hydroxymuconate semialdehyde. Catechol + Oxygen <=> 2-Hydroxymuconate semialdehyde (R00816, EC 1.13.11.2). Catalysed by catechol 2,3-dioxygenase: SPs1786.
  2-Hydroxymuconate <=> gamma-Oxalocrotonate (R03966, EC 5.3.2.6). Catalysed by 4-oxalocrotonate tautomerase: SPs0996.
  Acetaldehyde <=> Acetyl-CoA. Acetaldehyde + CoA + NAD+ <=> Acetyl-CoA + NADH + H+ (R00228, EC 1.2.1.10). Catalysed by acetaldehyde dehydrogenase / alcohol dehydrogenase: SPs0037.
  4-Methylcatechol <=> 2-Hydroxy-5-methyl-cis,cis-muconic semialdehyde. 4-Methylcatechol + Oxygen <=> 2-Hydroxy-5-methyl-cis,cis-muconic semialdehyde (R05295, EC 1.13.11.2). Catalysed by catechol 2,3-dioxygenase: SPs1786.
  2-Hydroxy-5-methyl-cis,cis-muconate <=> 2-Oxo-5-methyl-cis-muconate (R05389, EC 5.3.2.6). Catalysed by 4-oxalocrotonate tautomerase: SPs0996.
  Phosphoenolpyruvate <=> Oxaloacetate. Orthophosphate + Oxaloacetate <=> H2O + Phosphoenolpyruvate + CO2 (R00345, EC 4.1.1.31). Catalysed by phosphoenolpyruvate carboxylase: SPs1425.
  D-Erythrose 4-phosphate + Glycerone phosphate <=> Sedoheptulose 1,7-bisphosphate. Sedoheptulose 1,7-bisphosphate <=> Glycerone phosphate + D-Erythrose 4-phosphate (R01829, EC 4.1.2.13). Catalysed by fructose-bisphosphate aldolase, class II: SPs0237.
  5'-Methylthioadenosine <=> 5-Methylthio-D-ribose. 5'-Methylthioadenosine + H2O <=> Adenine + 5-Methylthio-D-ribose (R01401, EC 3.2.2.9). Catalysed by adenosylhomocysteine nucleosidase: SPs1542.
  3-Methyl-2-oxobutanoic acid <=> L-Valine. L-Valine + 2-Oxoglutarate <=> 3-Methyl-2-oxobutanoic acid + L-Glutamate (R01214, EC 2.6.1.42). Catalysed by branched-chain amino acid aminotransferase: SPs1227.
  (S)-3-Methyl-2-oxopentanoic acid <=> L-Isoleucine. L-Isoleucine + 2-Oxoglutarate <=> (S)-3-Methyl-2-oxopentanoic acid + L-Glutamate (R02199, EC 2.6.1.42). Catalysed by branched-chain amino acid aminotransferase: SPs1227.
  5-Oxopentanoate <=> Glutarate. 5-Oxopentanoate + NAD+ + H2O <=> Glutarate + NADH + H+ (R02401, EC 1.2.1.20). Catalysed by succinate-semialdehyde dehydrogenase / glutarate-semialdehyde dehydrogenase: SPs0949.
  D-Glycerate <=> 2-Phospho-D-glycerate. D-Glycerate + ATP <=> 2-Phospho-D-glycerate + ADP (R08572, EC 2.7.1.165). Catalysed by glycerate 2-kinase: SPs1641.
  alpha-D-Glucose 6-phosphate <=> beta-D-Glucose 6-phosphate (R02739, EC 5.3.1.9). Catalysed by glucose-6-phosphate isomerase: SPs0162.
  L-Glutamate <=> L-Glutamyl-tRNA(Glu). tRNA(Glu) + L-Glutamate + ATP <=> L-Glutamyl-tRNA(Glu) + Diphosphate + AMP (R05578, EC 6.1.1.24). Catalysed by nondiscriminating glutamyl-tRNA synthetase: SPs0177.
  Glycine <=> Ammonia. Glycine + Tetrahydrofolate + NAD+ <=> 5,10-Methylenetetrahydrofolate + Ammonia + CO2 + NADH + H+ (R01221, EC 1.4.1.27). Catalysed by dihydrolipoyl dehydrogenase: SPs1189.
  Uridine <=> alpha-D-Ribose 1-phosphate. Uridine + Orthophosphate <=> Uracil + alpha-D-Ribose 1-phosphate (R01876, EC 2.4.2.3). Catalysed by uridine phosphorylase: SPs0254.
  Guanosine <=> alpha-D-Ribose 1-phosphate. Guanosine + Orthophosphate <=> Guanine + alpha-D-Ribose 1-phosphate (R02147, EC 2.4.2.1). Catalysed by purine-nucleoside phosphorylase: SPs1242; purine-nucleoside phosphorylase: SPs1241.
  5-Amino-6-(5'-phospho-D-ribitylamino)uracil <=> 5-Amino-6-(1-D-ribitylamino)uracil. 5-Amino-6-(5'-phospho-D-ribitylamino)uracil + H2O <=> 5-Amino-6-(1-D-ribitylamino)uracil + Orthophosphate (R07280, EC 3.1.3.104). Catalysed by 5-amino-6-(5-phospho-D-ribitylamino)uracil phosphatase: SPs0357.
  Riboflavin <=> FMN. ATP + Riboflavin <=> ADP + FMN (R00549, EC 2.7.1.26). Catalysed by riboflavin kinase / FMN adenylyltransferase: SPs1086.
  FMN <=> FAD. ATP + FMN <=> Diphosphate + FAD (R00161, EC 2.7.7.2). Catalysed by riboflavin kinase / FMN adenylyltransferase: SPs1086.
  Adenylyl-[sulfur-carrier protein] <=> Thiocarboxy-[sulfur-carrier protein]. [Enzyme]-S-sulfanylcysteine + Adenylyl-[sulfur-carrier protein] + Reduced acceptor <=> AMP + Thiocarboxy-[sulfur-carrier protein] + [Enzyme]-cysteine + Acceptor (R07461, EC 2.8.1.4). Catalysed by tRNA uracil 4-sulfurtransferase: SPs1304.
  UDP-glucose <=> UDP-glucuronate. UDP-glucose + H2O + 2 NAD+ <=> UDP-glucuronate + 2 NADH + 2 H+ (R00286, EC 1.1.1.22). Catalysed by UDPglucose 6-dehydrogenase: SPs1468, SPs1848.
  L-Cystathionine <=> L-Homocysteine. L-Cystathionine + H2O <=> L-Homocysteine + Ammonia + Pyruvate (R01286, EC 4.4.1.13). Catalysed by cysteine-S-conjugate beta-lyase: SPs0136.
  L-Leucine <=> 4-Methyl-2-oxopentanoate. L-Leucine + 2-Oxoglutarate <=> 4-Methyl-2-oxopentanoate + L-Glutamate (R01090, EC 2.6.1.42). Catalysed by branched-chain amino acid aminotransferase: SPs1227.
  Enzyme N6-(dihydrolipoyl)lysine <=> Enzyme N6-(lipoyl)lysine. Enzyme N6-(dihydrolipoyl)lysine + NAD+ <=> Enzyme N6-(lipoyl)lysine + NADH + H+ (R07618, EC 1.8.1.4). Catalysed by dihydrolipoyl dehydrogenase: SPs1189.
  D-Fructose 6-phosphate <=> D-Mannose 6-phosphate. D-Mannose 6-phosphate <=> D-Fructose 6-phosphate (R00772, EC 5.3.1.8). Catalysed by mannose-6-phosphate isomerase: SPs0301.
  Pyruvate <=> L-Alanine. L-Alanine + 2-Oxoglutarate <=> Pyruvate + L-Glutamate (R00258, EC 2.6.1.2). Catalysed by alanine-synthesizing transaminase: SPs0321.
  Anthraniloyl-CoA <=> 2-Methylquinolin-4-ol. Anthraniloyl-CoA + 2 Malonyl-CoA <=> 2-Methylquinolin-4-ol + 3 CO2 + 3 CoA (R12049, EC 2.3.1.-). Catalysed by acyl carrier protein: SPs0019, SPs0340.
  2-Dehydropantoate <=> (R)-Pantoate. (R)-Pantoate + NADP+ <=> 2-Dehydropantoate + NADPH + H+ (R02472, EC 1.1.1.169). Catalysed by 2-dehydropantoate 2-reductase: SPs1277.
  Inosine <=> Hypoxanthine. Inosine + Orthophosphate <=> Hypoxanthine + alpha-D-Ribose 1-phosphate (R01863, EC 2.4.2.1). Catalysed by purine-nucleoside phosphorylase: SPs1242; purine-nucleoside phosphorylase: SPs1241.
  Thiamin monophosphate <=> Thiamine. Thiamin monophosphate + H2O <=> Thiamine + Orthophosphate (R02135, EC 3.1.3.100). Catalysed by ribosome biogenesis GTPase / thiamine phosphate phosphatase: SPs0196.
  Thiamine <=> Thiamin diphosphate. ATP + Thiamine <=> AMP + Thiamin diphosphate (R00619, EC 2.7.6.2). Catalysed by thiamine pyrophosphokinase: SPs0198.
  Coenzyme F420-0 <=> Coenzyme F420-1. Coenzyme F420-0 + GTP + L-Glutamate <=> Coenzyme F420-1 + GDP + Orthophosphate (R09399, EC 6.3.2.31). Catalysed by coenzyme F420-0:L-glutamate ligase / coenzyme F420-1:gamma-L-glutamate ligase: SPs1473.
  Coenzyme F420-1 <=> Coenzyme F420. Coenzyme F420-1 + GTP + L-Glutamate <=> Coenzyme F420 + GDP + Orthophosphate (R09400, EC 6.3.2.34). Catalysed by coenzyme F420-0:L-glutamate ligase / coenzyme F420-1:gamma-L-glutamate ligase: SPs1473.
  Chorismate <=> Anthranilate. Chorismate + Ammonia <=> Anthranilate + Pyruvate + H2O (R00985, EC 4.1.3.27). Catalysed by anthranilate synthase component II: SPs1713.
  Chorismate <=> Anthranilate. Chorismate + L-Glutamine <=> Anthranilate + Pyruvate + L-Glutamate (R00986, EC 4.1.3.27). Catalysed by anthranilate synthase component II: SPs1713.
  (GalNAc)2 (GlcA)1 (S)1 <=> DWA-2. G13043 + H2O <=> DWA-2 + N-Acetylgalactosamine (R07824, EC 3.2.1.35). Catalysed by hyaluronoglucosaminidase: SPs0567, SPs0648.
  Acetoacetate <=> (R)-3-Hydroxybutanoate. (R)-3-Hydroxybutanoate + NAD+ <=> Acetoacetate + NADH + H+ (R01361, EC 1.1.1.30). Catalysed by 3-hydroxybutyrate dehydrogenase: SPs0480, SPs0481.
  L-Serine <=> Pyruvate. L-Serine <=> Pyruvate + Ammonia (R00220, EC 4.3.1.17). Catalysed by L-serine dehydratase: SPs1837, SPs1838.
  Decaprenol phosphate + UDP-N-acetyl-D-glucosamine <=> GlcNAc-pyrophosphoryldecaprenol. UDP-N-acetyl-D-glucosamine + Decaprenol phosphate <=> UMP + GlcNAc-pyrophosphoryldecaprenol (R12075, EC 2.7.8.35). Catalysed by UDP-GlcNAc:undecaprenyl-phosphate/decaprenyl-phosphate GlcNAc-1-phosphate transferase: SPs0213.
  1D-myo-Inositol 3-phosphate <=> myo-Inositol. 1D-myo-Inositol 3-phosphate + H2O <=> myo-Inositol + Orthophosphate (R01187, EC 3.1.3.25). Catalysed by myo-inositol-1(or 4)-monophosphatase: SPs1083.
  Dihydrolipoylprotein <=> Lipoylprotein. Dihydrolipoylprotein + NAD+ <=> Lipoylprotein + NADH + H+ (R03815, EC 1.8.1.4). Catalysed by dihydrolipoyl dehydrogenase: SPs1189.
  1-Acyl-sn-glycerol 3-phosphate <=> Phosphatidate. Phosphatidate + CoA <=> 1-Acyl-sn-glycerol 3-phosphate + Acyl-CoA (R02241, EC 2.3.1.51). Catalysed by 1-acyl-sn-glycerol-3-phosphate acyltransferase: SPs0788.
  (S)-1-Pyrroline-5-carboxylate <=> L-Proline. L-Proline + NAD+ <=> (S)-1-Pyrroline-5-carboxylate + NADH + H+ (R01248, EC 1.5.1.2). Catalysed by pyrroline-5-carboxylate reductase: SPs0089.
  Chorismate <=> Prephenate (R01715, EC 5.4.99.5). Catalysed by chorismate mutase: SPs1383.
  Succinate semialdehyde <=> Succinate. Succinate semialdehyde + NAD+ + H2O <=> Succinate + NADH + H+ (R00713, EC 1.2.1.16). Catalysed by succinate-semialdehyde dehydrogenase / glutarate-semialdehyde dehydrogenase: SPs0949.
  Succinate semialdehyde <=> Succinate. Succinate semialdehyde + NADP+ + H2O <=> Succinate + NADPH + H+ (R00714, EC 1.2.1.16, 1.2.1.79). Catalysed by succinate-semialdehyde dehydrogenase / glutarate-semialdehyde dehydrogenase: SPs0949.
  Phosphatidate <=> CDP-diacylglycerol. CTP + Phosphatidate <=> Diphosphate + CDP-diacylglycerol (R01799, EC 2.7.7.41). Catalysed by phosphatidate cytidylyltransferase: SPs1692.
  Dihydrolipoylprotein <=> Enzyme N6-(dihydrolipoyl)lysine. Dihydrolipoylprotein + Lipoyl-carrier protein E2 <=> Glycine cleavage system H + Enzyme N6-(dihydrolipoyl)lysine (R12432, EC 2.3.1.204). Catalysed by lipoyl-[GcvH]:protein N-lipoyltransferase: SPs1060.
  D-Ribose 5-phosphate <=> 5-Phospho-alpha-D-ribose 1-diphosphate. ATP + D-Ribose 5-phosphate <=> AMP + 5-Phospho-alpha-D-ribose 1-diphosphate (R01049, EC 2.7.6.1). Catalysed by ribose-phosphate pyrophosphokinase: SPs0016, SPs0983.
  2-Oxoadipate <=> Glutaryl-CoA. 2-Oxoadipate + CoA + NAD+ <=> Glutaryl-CoA + CO2 + NADH + H+ (R01933, EC 1.2.1.-). Catalysed by dihydrolipoyl dehydrogenase: SPs1189.
  Malonyl-[acyl-carrier protein] + Hexadecanoyl-[acp] <=> 3-Oxostearoyl-[acp]. Hexadecanoyl-[acp] + Malonyl-[acyl-carrier protein] <=> 3-Oxostearoyl-[acp] + Acyl-carrier protein + CO2 (R07762, EC 2.3.1.179). Catalysed by 3-oxoacyl-[acyl-carrier-protein] synthase II: SPs0344.
  3-Oxostearoyl-[acp] <=> (3R)-3-Hydroxyoctadecanoyl-[acyl-carrier protein]. 3-Oxostearoyl-[acp] + NADPH + H+ <=> (3R)-3-Hydroxyoctadecanoyl-[acyl-carrier protein] + NADP+ (R07763, EC 1.1.1.100). Catalysed by 3-oxoacyl-[acyl-carrier protein] reductase: SPs0343, SPs1548.
  (3R)-3-Hydroxyoctadecanoyl-[acyl-carrier protein] <=> (2E)-Octadecenoyl-[acp]. (3R)-3-Hydroxyoctadecanoyl-[acyl-carrier protein] <=> (2E)-Octadecenoyl-[acp] + H2O (R07764, EC 2.3.1.-, 4.2.1.-). Catalysed by 3-hydroxyacyl-[acyl-carrier-protein] dehydratase: SPs0346.
  (2E)-Octadecenoyl-[acp] <=> Octadecanoyl-[acyl-carrier protein]. (2E)-Octadecenoyl-[acp] + NADH + H+ <=> Octadecanoyl-[acyl-carrier protein] + NAD+ (R07765, EC 1.3.1.9). Catalysed by enoyl-[acyl-carrier protein] reductase II: SPs0341.
  Octanoic acid <=> [Lipoyl-carrier protein E2]-N6-octanoyl-L-lysine. ATP + Octanoic acid + Lipoyl-carrier protein E2 <=> [Lipoyl-carrier protein E2]-N6-octanoyl-L-lysine + AMP + Diphosphate (R12429, EC 6.3.1.20). Catalysed by lipoate---protein ligase: SPs1054, SPs1187.
  Retinol <=> Retinal. Retinol + NAD+ <=> Retinal + NADH + H+ (R02124, EC 1.1.1.1). Catalysed by alcohol dehydrogenase, propanol-preferring: SPs0038.
  CoA <=> Acyl-carrier protein. CoA + Apo-[acyl-carrier protein] <=> Adenosine 3',5'-bisphosphate + Acyl-carrier protein (R01625, EC 2.7.8.7). Catalysed by holo-[acyl-carrier protein] synthase: SPs0303.
  Butanoyl-CoA <=> Acetoacetyl-CoA. Butanoyl-CoA + Acetoacetate <=> Butanoic acid + Acetoacetyl-CoA (R01365, EC 2.8.3.9). Catalysed by acetate CoA/acetoacetate CoA-transferase alpha subunit: SPs0111, SPs0483; acetate CoA/acetoacetate CoA-transferase beta subunit: SPs0112, SPs0482.
  Acetoacetyl-CoA <=> Acetoacetate. Acetoacetyl-CoA + Acetate <=> Acetoacetate + Acetyl-CoA (R01359, EC 2.8.3.8). Catalysed by acetate CoA/acetoacetate CoA-transferase alpha subunit: SPs0111, SPs0483; acetate CoA/acetoacetate CoA-transferase beta subunit: SPs0112, SPs0482.
  Propanoyl-CoA <=> Propanoyl phosphate. Propanoyl-CoA + Orthophosphate <=> Propanoyl phosphate + CoA (R00921, EC 2.3.1.8). Catalysed by phosphate acetyltransferase: SPs0988.
  L-Glutamate <=> L-Glutamine. L-Glutamine + H2O <=> L-Glutamate + Ammonia (R00256, EC 6.3.5.5). Catalysed by carbamoyl-phosphate synthase large subunit: SPs1292; carbamoyl-phosphate synthase small subunit: SPs1293.
  L-Glutamate <=> D-Glutamate (R00260, EC 5.1.1.3). Catalysed by glutamate racemase: SPs1597.
  Pyridoxine <=> Pyridoxine phosphate. ATP + Pyridoxine <=> ADP + Pyridoxine phosphate (R01909, EC 2.7.1.35). Catalysed by pyridoxine kinase: SPs0228, SPs1049.
  Ammonia <=> Carbamoyl phosphate. ATP + Ammonia + HCO3- <=> ADP + Carbamoyl phosphate + H2O (R00150, EC 2.7.2.2). Catalysed by carbamate kinase: SPs0671.
  Acetyl phosphate <=> Acetate. Acetyl phosphate + H2O <=> Acetate + Orthophosphate (R00317, EC 3.6.1.7). Catalysed by acylphosphatase: SPs1602.
  Pyruvate <=> Acetyl-CoA. Pyruvate + CoA + NAD+ <=> Acetyl-CoA + CO2 + NADH + H+ (R00209, EC 1.2.1.104). Catalysed by pyruvate dehydrogenase E1 component subunit alpha: SPs1192; pyruvate dehydrogenase E1 component subunit beta: SPs1191; dihydrolipoyl dehydrogenase: SPs1189; pyruvate dehydrogenase E2 component (dihydrolipoyllysine-residue acetyltransferase): SPs1190.
  Pyruvate <=> Acetyl-CoA. Acetyl-CoA + Formate <=> CoA + Pyruvate (R00212, EC 2.3.1.54). Catalysed by formate C-acetyltransferase: SPs0271.
  Pyruvate <=> (S)-Lactate. (S)-Lactate + NAD+ <=> Pyruvate + NADH + H+ (R00703, EC 1.1.1.27). Catalysed by L-lactate dehydrogenase: SPs1008.
  Pyruvate <=> L-Cysteine. L-Cysteine + H2O <=> Hydrogen sulfide + Pyruvate + Ammonia (R00782, EC 4.4.1.13). Catalysed by cysteine-S-conjugate beta-lyase: SPs0136.
  L-Cystine <=> Thiocysteine. L-Cystine + H2O <=> Pyruvate + Ammonia + Thiocysteine (R02408, EC 4.4.1.13). Catalysed by cysteine-S-conjugate beta-lyase: SPs0136.
  D-Alanine <=> D-Alanyl-D-alanine. ATP + 2 D-Alanine <=> ADP + Orthophosphate + D-Alanyl-D-alanine (R01150, EC 6.3.2.4). Catalysed by D-alanine-D-alanine ligase: SPs0780.
  D-Alanine <=> O-D-Alanyl-poly(ribitol phosphate). ATP + D-Alanine + Poly(ribitol phosphate) <=> AMP + Diphosphate + O-D-Alanyl-poly(ribitol phosphate) (R02718, EC 6.1.1.13). Catalysed by D-alanine--poly(phosphoribitol) ligase subunit 1: SPs0864; D-alanine--poly(phosphoribitol) ligase subunit 2: SPs0866.
  L-Cysteine + [Enzyme]-cysteine <=> [Enzyme]-S-sulfanylcysteine. [Enzyme]-cysteine + L-Cysteine <=> [Enzyme]-S-sulfanylcysteine + L-Alanine (R07460, EC 2.8.1.7). Catalysed by cysteine desulfurase: SPs0982, SPs1305.
  Phosphoenolpyruvate <=> Pyruvate. Nucleoside triphosphate + Pyruvate <=> NDP + Phosphoenolpyruvate (R02320, EC 2.7.1.40). Catalysed by pyruvate kinase: SPs1111.
  Oxaloacetate <=> Pyruvate. Oxaloacetate + 2 Sodium cation <=> Pyruvate + CO2 + 2 Sodium cation (R12212, EC 7.2.4.2). Catalysed by oxaloacetate decarboxylase (Na+ extruding) subunit alpha: SPs1023, SPs1036; oxaloacetate decarboxylase (Na+ extruding) subunit gamma: SPs1024; carboxybiotin decarboxylase: SPs1031.
  2-Oxoglutarate <=> Succinyl-CoA. 2-Oxoglutarate + CoA + NAD+ <=> Succinyl-CoA + CO2 + NADH + H+ (R08549, EC 1.2.1.105). Catalysed by dihydrolipoyl dehydrogenase: SPs1189.
  2-Hydroxy-6-oxoocta-2,4,7-trienoate <=> 3-Vinylcatechol. 3-Vinylcatechol + Oxygen <=> 2-Hydroxy-6-oxoocta-2,4,7-trienoate (R05404, EC 1.13.11.2). Catalysed by catechol 2,3-dioxygenase: SPs1786.
  2-Phenylacetamide <=> Phenylacetic acid. 2-Phenylacetamide + H2O <=> Phenylacetic acid + Ammonia (R02540, EC 3.5.1.4). Catalysed by amidase: SPs1235.
  Mandelonitrile <=> Prunasin. Prunasin + H2O <=> Mandelonitrile + D-Glucose (R02558, EC 3.2.1.21). Catalysed by beta-glucosidase: SPs0568.
  Prunasin <=> Amygdalin. Prunasin + D-Glucose <=> Amygdalin + H2O (R02985, EC 3.2.1.21). Catalysed by beta-glucosidase: SPs0568.
  Quercetin <=> Isoquercitrin. Isoquercitrin + H2O <=> Quercetin + beta-D-Glucose (R13065, EC 3.2.1.21). Catalysed by beta-glucosidase: SPs0568.
  GTP <=> Guanosine 3'-diphosphate 5'-triphosphate. ATP + GTP <=> AMP + Guanosine 3'-diphosphate 5'-triphosphate (R00429, EC 2.7.6.5). Catalysed by GTP diphosphokinase / guanosine-3',5'-bis(diphosphate) 3'-diphosphatase: SPs1702; GTP pyrophosphokinase: SPs0985, SPs1261.
  Guanosine 3',5'-bis(diphosphate) <=> GDP. Guanosine 3',5'-bis(diphosphate) + H2O <=> GDP + Diphosphate (R00336, EC 3.1.7.2). Catalysed by GTP diphosphokinase / guanosine-3',5'-bis(diphosphate) 3'-diphosphatase: SPs1702.
  GDP <=> GTP. GTP + Pyruvate <=> GDP + Phosphoenolpyruvate (R00430, EC 2.7.1.40). Catalysed by pyruvate kinase: SPs1111.
  Guanine <=> GMP. GMP + Diphosphate <=> Guanine + 5-Phospho-alpha-D-ribose 1-diphosphate (R01229, EC 2.4.2.22, 2.4.2.8). Catalysed by hypoxanthine phosphoribosyltransferase: SPs0012; xanthine phosphoribosyltransferase: SPs0993.
  Xanthine <=> Xanthosine 5'-phosphate. Xanthosine 5'-phosphate + Diphosphate <=> Xanthine + 5-Phospho-alpha-D-ribose 1-diphosphate (R02142, EC 2.4.2.22, 2.4.2.8). Catalysed by hypoxanthine phosphoribosyltransferase: SPs0012; xanthine phosphoribosyltransferase: SPs0993.
  Xanthosine <=> Xanthine. Xanthosine + Orthophosphate <=> Xanthine + alpha-D-Ribose 1-phosphate (R02297, EC 2.4.2.1). Catalysed by purine-nucleoside phosphorylase: SPs1242; purine-nucleoside phosphorylase: SPs1241.
  dGTP <=> dGMP. dGTP + H2O <=> dGMP + Diphosphate (R01855, EC 3.6.1.-). Catalysed by XTP/dITP diphosphohydrolase: SPs1596.
  Deoxyguanosine <=> Guanine. Deoxyguanosine + Orthophosphate <=> Guanine + 2-Deoxy-D-ribose 1-phosphate (R01969, EC 2.4.2.1). Catalysed by purine-nucleoside phosphorylase: SPs1242; purine-nucleoside phosphorylase: SPs1241.
  GTP <=> dGTP. GTP + Formate <=> dGTP + CO2 + H2O (R11633, EC 1.1.98.6). Catalysed by ribonucleoside-triphosphate reductase (formate): SPs1792.
  Dihydrofolate <=> Folate. Dihydrofolate + NAD+ <=> Folate + NADH + H+ (R02235, EC 1.5.1.3). Catalysed by dihydrofolate reductase: SPs1251.
  Folate <=> Tetrahydrofolate. Tetrahydrofolate + 2 NAD+ <=> Folate + 2 NADH + 2 H+ (R00937, EC 1.5.1.3). Catalysed by dihydrofolate reductase: SPs1251.
  Tetrahydrofolate <=> Folinic acid. Folinic acid + L-Glutamate <=> Tetrahydrofolate + N-Formyl-L-glutamate (R03189, EC 2.1.2.5). Catalysed by glutamate formiminotransferase / 5-formyltetrahydrofolate cyclo-ligase: SPs1771.
  Folinic acid <=> 5,10-Methenyltetrahydrofolate. ATP + Folinic acid + H+ <=> ADP + Orthophosphate + 5,10-Methenyltetrahydrofolate (R02301, EC 6.3.3.2). Catalysed by glutamate formiminotransferase / 5-formyltetrahydrofolate cyclo-ligase: SPs1771.
  Tetrahydrofolate <=> 10-Formyltetrahydrofolate. L-Methionyl-tRNA + 10-Formyltetrahydrofolate <=> Tetrahydrofolate + N-Formylmethionyl-tRNA (R03940, EC 2.1.2.9). Catalysed by methionyl-tRNA formyltransferase: SPs0490.
  Tetrahydrofolate <=> 5,10-Methenyltetrahydrofolate. 5'-Phosphoribosylglycinamide + 5,10-Methenyltetrahydrofolate + H2O <=> 5'-Phosphoribosyl-N-formylglycinamide + Tetrahydrofolate (R04326, EC 2.1.2.2). Catalysed by phosphoribosylglycinamide formyltransferase 1: SPs0024.
  Folate <=> Tetrahydrofolate. Tetrahydrofolate + 2 NADP+ <=> Folate + 2 NADPH + 2 H+ (R00940, EC 1.5.1.3). Catalysed by dihydrofolate reductase: SPs1251.
  Dihydrofolate <=> Folate. Dihydrofolate + NADP+ <=> Folate + NADPH + H+ (R02236, EC 1.5.1.3). Catalysed by dihydrofolate reductase: SPs1251.
  P1,P4-Bis(5'-adenosyl)tetraphosphate <=> ADP. P1,P4-Bis(5'-adenosyl)tetraphosphate + H2O <=> 2 ADP (R00125, EC 3.6.1.41). Catalysed by bis(5'-nucleosyl)-tetraphosphatase (symmetrical): SPs1633.
  Adenosine <=> Adenine. Adenosine + Orthophosphate <=> Adenine + alpha-D-Ribose 1-phosphate (R01561, EC 2.4.2.1). Catalysed by purine-nucleoside phosphorylase: SPs1242; purine-nucleoside phosphorylase: SPs1241.
  AMP <=> Adenine. AMP + Diphosphate <=> Adenine + 5-Phospho-alpha-D-ribose 1-diphosphate (R00190, EC 2.4.2.7). Catalysed by adenine phosphoribosyltransferase: SPs1212.
  dATP <=> dADP. dATP + Pyruvate <=> dADP + Phosphoenolpyruvate (R01138, EC 2.7.1.40). Catalysed by pyruvate kinase: SPs1111.
  dADP <=> dAMP. ATP + dAMP <=> ADP + dADP (R01547, EC 2.7.4.3). Catalysed by adenylate kinase: SPs0063.
  Deoxyadenosine <=> Adenine. Deoxyadenosine + Orthophosphate <=> Adenine + 2-Deoxy-D-ribose 1-phosphate (R02557, EC 2.4.2.1). Catalysed by purine-nucleoside phosphorylase: SPs1242; purine-nucleoside phosphorylase: SPs1241.
  ATP <=> dATP. ATP + Formate <=> dATP + CO2 + H2O (R11634, EC 1.1.98.6). Catalysed by ribonucleoside-triphosphate reductase (formate): SPs1792.
  L-Methionine <=> L-Methionine S-oxide. L-Methionine + Thioredoxin disulfide + H2O <=> L-Methionine S-oxide + Thioredoxin (R02025, EC 1.8.4.14). Catalysed by L-methionine (R)-S-oxide reductase: SPs0821.
  1-(5'-Phosphoribosyl)-5-amino-4-imidazolecarboxamide <=> 5-Amino-4-imidazolecarboxyamide. 1-(5'-Phosphoribosyl)-5-amino-4-imidazolecarboxamide + Diphosphate <=> 5-Amino-4-imidazolecarboxyamide + 5-Phospho-alpha-D-ribose 1-diphosphate (R04378, EC 2.4.2.7). Catalysed by adenine phosphoribosyltransferase: SPs1212.
  Hypoxanthine <=> Deoxyinosine. Deoxyinosine + Orthophosphate <=> Hypoxanthine + 2-Deoxy-D-ribose 1-phosphate (R02748, EC 2.4.2.1). Catalysed by purine-nucleoside phosphorylase: SPs1242; purine-nucleoside phosphorylase: SPs1241.
  IMP <=> Hypoxanthine. IMP + Diphosphate <=> Hypoxanthine + 5-Phospho-alpha-D-ribose 1-diphosphate (R01132, EC 2.4.2.8). Catalysed by hypoxanthine phosphoribosyltransferase: SPs0012.
  IMP <=> GMP. IMP + Ammonia + NADP+ <=> GMP + NADPH + H+ (R01134, EC 1.7.1.7). Catalysed by GMP reductase: SPs0992.
  Dimethylallyl diphosphate <=> tRNA containing 6-isopentenyladenosine. Dimethylallyl diphosphate + tRNA adenine <=> Diphosphate + tRNA containing 6-isopentenyladenosine (R01122, EC 2.5.1.75). Catalysed by tRNA dimethylallyltransferase: SPs1218.
  3-Methyl-2-oxobutanoic acid <=> L-Valine. L-Valine + Pyruvate <=> 3-Methyl-2-oxobutanoic acid + L-Alanine (R01215, EC 2.6.1.66). Catalysed by alanine-synthesizing transaminase: SPs0321.
  2-Oxobutanoate <=> Propanoyl-CoA. 2-Oxobutanoate + CoA <=> Propanoyl-CoA + Formate (R06987, EC 2.3.1.54). Catalysed by formate C-acetyltransferase: SPs0271.
  D-Fructose <=> D-Fructose 6-phosphate. ATP + D-Fructose <=> ADP + D-Fructose 6-phosphate (R00760, EC 2.7.1.4). Catalysed by fructokinase: SPs0300.
  D-Fructose 1-phosphate <=> Glycerone phosphate. D-Fructose 1-phosphate <=> Glycerone phosphate + D-Glyceraldehyde (R02568, EC 4.1.2.13). Catalysed by fructose-bisphosphate aldolase, class II: SPs0237.
  D-Fructose 1-phosphate <=> D-Fructose 1,6-bisphosphate. ATP + D-Fructose 1-phosphate <=> ADP + D-Fructose 1,6-bisphosphate (R13203, EC 2.7.1.56). Catalysed by 1-phosphofructokinase: SPs1275.
  D-Mannose <=> D-Mannose 6-phosphate. Protein N(pi)-phospho-L-histidine + D-Mannose <=> Protein histidine + D-Mannose 6-phosphate (R02630, EC 2.7.1.191). Catalysed by mannose PTS system EIIA component: SPs0942; mannose PTS system EIIAB component: SPs0356; mannose PTS system EIIC component: SPs0355; mannose PTS system EIID component: SPs0354, SPs0945.
  D-Fructose <=> D-Fructose 1-phosphate. Protein N(pi)-phospho-L-histidine + D-Fructose <=> Protein histidine + D-Fructose 1-phosphate (R03232, EC 2.7.1.202). Catalysed by fructose PTS system EIIBC or EIIC component: SPs1274.
  beta-D-Glucose <=> beta-D-Glucose 6-phosphate. ATP + beta-D-Glucose <=> ADP + beta-D-Glucose 6-phosphate (R01600, EC 2.7.1.2). Catalysed by glucokinase: SPs0682.
  Cytidine <=> Uridine. Cytidine + H2O <=> Uridine + Ammonia (R01878, EC 3.5.4.5). Catalysed by cytidine deaminase: SPs1069.
  CMP <=> Cytidine. ATP + Cytidine <=> ADP + CMP (R00513, EC 2.7.1.48). Catalysed by uridine kinase: SPs0818.
  CMP <=> Cytidine. UTP + Cytidine <=> UDP + CMP (R00516). Catalysed by uridine kinase: SPs0818.
  CMP <=> Cytidine. GTP + Cytidine <=> GDP + CMP (R00517, EC 2.7.1.48). Catalysed by uridine kinase: SPs0818.
  CMP <=> Cytidine. dATP + Cytidine <=> dADP + CMP (R01548). Catalysed by uridine kinase: SPs0818.
  CMP <=> Cytidine. dGTP + Cytidine <=> dGDP + CMP (R02091). Catalysed by uridine kinase: SPs0818.
  CMP <=> Cytidine. dCTP + Cytidine <=> dCDP + CMP (R02371). Catalysed by uridine kinase: SPs0818.
  CMP <=> Cytidine. dUTP + Cytidine <=> dUDP + CMP (R02372). Catalysed by uridine kinase: SPs0818.
  CDP <=> CMP. ATP + CMP <=> ADP + CDP (R00512, EC 2.7.4.25). Catalysed by CMP/dCMP kinase: SPs1317.
  dUDP <=> dUMP. ATP + dUMP <=> ADP + dUDP (R02098, EC 2.7.4.9). Catalysed by dTMP kinase: SPs1570.
  dUMP <=> dCMP. dCMP + H2O <=> dUMP + Ammonia (R01663, EC 3.5.4.12). Catalysed by dCMP deaminase: SPs0292.
  dUTP <=> UTP. UTP + Formate <=> dUTP + CO2 + H2O (R11635, EC 1.1.98.6). Catalysed by ribonucleoside-triphosphate reductase (formate): SPs1792.
  CTP <=> dCTP. CTP + Formate <=> dCTP + CO2 + H2O (R11636, EC 1.1.98.6). Catalysed by ribonucleoside-triphosphate reductase (formate): SPs1792.
  Glutaconyl-1-CoA <=> Crotonoyl-CoA. Glutaconyl-1-CoA <=> Crotonoyl-CoA + CO2 (R03028, EC 1.3.8.6, 7.2.4.5). Catalysed by carboxybiotin decarboxylase: SPs1031.

This pathway is Metabolic pathways - Streptococcus pyogenes SSI-1 (serotype M3).
KEGG pathway sps01100
